L-lysine biosynthesis I in an organism or community that the file does not name
Subsystem of L_lactis_NZ9000 (DriesClose/Validation-PaRMMoSaHN), a genome-scale metabolic model of an organism or community that the file does not name. It holds 8 reactions and 6 genes.

1. ATP:L-aspartate 4-phosphotransferase (rxn00337_c0), EC 2.7.2.4
   ATP + L-Aspartate <-> ADP + 4-Phospho-L-aspartate  (cytosol)
   Genes: KDHFCO_09420
   KEGG R00480; MetaNetX MNXR96085

2. L-Aspartate-4-semialdehyde:NADP+ oxidoreductase (phosphorylating) (rxn01643_c0), EC 1.2.1.11
   Phosphate + NADP + L-Aspartate4-semialdehyde <-> H+ + NADPH + 4-Phospho-L-aspartate  (cytosol)
   Genes: KDHFCO_04565
   KEGG R02291; MetaNetX MNXR96039

3. L-Aspartate-4-semialdehyde hydro-lyase (adding pyruvate and cyclizing) (rxn01644_c0), EC 4.3.3.7, 4.2.1.52
   Pyruvate + L-Aspartate4-semialdehyde -> H2O + H+ + (2S,4S)-4-Hydroxy-2,3,4,5-tetrahydrodipicolinate  (cytosol)
   Genes: KDHFCO_04580

4. 2,3,4,5-Tetrahydrodipicolinate:NAD+ oxidoreductase (rxn02928_c0), EC 1.17.1.8, 1.3.1.26
   H+ + NADH + (2S,4S)-4-Hydroxy-2,3,4,5-tetrahydrodipicolinate -> H2O + NAD + tetrahydrodipicolinate  (cytosol)
   Genes: KDHFCO_04920

5. 2,3,4,5-Tetrahydrodipicolinate:NADP+ oxidoreductase (rxn02929_c0), EC 1.17.1.8, 1.3.1.26
   H+ + NADPH + (2S,4S)-4-Hydroxy-2,3,4,5-tetrahydrodipicolinate -> H2O + NADP + tetrahydrodipicolinate  (cytosol)
   Genes: KDHFCO_04920

6. LL-2,6-Diaminoheptanedioate 2-epimerase (rxn01974_c0), EC 5.1.1.7
   LL-2,6-Diaminopimelate <-> meso-2,6-Diaminopimelate  (cytosol)
   KEGG R02735; MetaNetX MNXR97143

7. meso-2,6-diaminoheptanedioate carboxy-lyase (L-lysine-forming) (rxn00313_c0), EC 4.1.1.20
   H+ + meso-2,6-Diaminopimelate -> CO2 + L-Lysine  (cytosol)
   Genes: KDHFCO_06175
   KEGG R00451; MetaNetX MNXR97141

8. N-Succinyl-L-2,6-diaminoheptanedioate:2-oxoglutarate amino-transferase (rxn03087_c0), EC 2.6.1.17
   2-Oxoglutarate + N-Succinyl-L-2,6-diaminopimelate <-> L-Glutamate + N-Succinyl-L-2-amino-6-oxopimelate  (cytosol)
   Genes: KDHFCO_09125
   KEGG R04475; MetaNetX MNXR104301

Genes: KDHFCO_06175, KDHFCO_09420, KDHFCO_04565, KDHFCO_04580, KDHFCO_04920, KDHFCO_09125